De Novo Triacylglycerol Biosynthesis TG(i-22:0/a-21:0/i-13:0) (SMP0042062, PW042966)

Organism: Homo sapiens
Category: Metabolic

Description
A triglyceride (TG, triacylglycerol, TAG, or triacylglyceride) is an ester derived from glycerol and three fatty acids. Triglycerides are the main constituents of body fat in humans and other animals, as well as vegetable fat. They are also present in the blood to enable the bidirectional transference of adipose fat and blood glucose from the liver, and are a major component of human skin oils. (Wikipedia) De novo biosynthesis of triglycerides is also known as the phosphatidic acid pathway, and it is mainly associated with the liver and adipose tissue. All membrane-localized enzymes are coloured dark green in the image. First, dihydroxyacetone phosphate (or glycerone phosphate) from glycolysis is used by the cytosolic enzyme glycerol-3-phosphate dehydrogenase [NAD(+)] to synthesize sn-glycerol 3-phosphate. Second, the mitochondrial outer membrane enzyme glycerol-3-phosphate acyltransferase esterifies an acyl-group to the sn-1 position of sn-glycerol 3-phosphate to form 1-acyl-sn-glycerol 3-phosphate (lysophosphatidic acid or LPA). The next three steps are localized to the endoplasmic reticulum membrane. The enzyme 1-acyl-sn-glycerol-3-phosphate acyltransferase converts LPA into phosphatidic acid (1,2-diacyl-sn-glycerol 3-phosphate) by esterifying an acyl-group to the sn-2 position of the glycerol backbone. Next, magnesium-dependent phosphatidate phosphatase catalyzes the conversion of phosphatidic acid into diacylglycerol. Last, the enzyme diacylglycerol O-acyltransferase synthesizes triacylglycerol from diacylglycerol and a fatty acyl-CoA.

Reactions
1. NADH + Dihydroxyacetone phosphate + Hydrogen Ion => NAD + Glycerol 3-phosphate; enzyme: Glycerol-3-phosphate dehydrogenase [NAD(+)], cytoplasmic (GPD1)
2. Isodocosanoyl-CoA + Glycerol 3-phosphate => Coenzyme A + LPA(i-22:0/0:0); enzyme: Glycerol-3-phosphate acyltransferase 1, mitochondrial (GPAM)
3. Anteisoheneicosanoyl-CoA + LPA(i-22:0/0:0) => Coenzyme A + PA(i-22:0/a-21:0); enzyme: 1-acyl-sn-glycerol-3-phosphate acyltransferase alpha (AGPAT1)
4. Water + PA(i-22:0/a-21:0) => DG(i-22:0/a-21:0/0:0) + Phosphate; enzyme: Phosphatidate phosphatase LPIN1 (LPIN1)
5. DG(i-22:0/a-21:0/0:0) + Isotridecanoyl-CoA => Coenzyme A + TG(i-22:0/a-21:0/i-13:0); enzyme: Diacylglycerol O-acyltransferase 1 (DGAT1)

Linked pathways
Glycolysis via Dihydroxyacetone phosphate

Proteins
Glycerol-3-phosphate acyltransferase 1, mitochondrial (GPAM, Q9HCL2); Glycerol-3-phosphate dehydrogenase [NAD(+)], cytoplasmic (GPD1, P21695); 1-acyl-sn-glycerol-3-phosphate acyltransferase alpha (AGPAT1, Q99943); Diacylglycerol O-acyltransferase 1 (DGAT1, O75907); Phosphatidate phosphatase LPIN1 (LPIN1, Q14693)

Metabolites
Anteisoheneicosanoyl-CoA; Coenzyme A; DG(i-22:0/a-21:0/0:0); Dihydroxyacetone phosphate; Glycerol 3-phosphate; Hydrogen Ion; Isodocosanoyl-CoA; Isotridecanoyl-CoA; LPA(i-22:0/0:0); NAD; NADH; PA(i-22:0/a-21:0); Phosphate; TG(i-22:0/a-21:0/i-13:0); Water

References
PMID 18238778, PMID 21873652, PMID 16214399, PMID 8944226, PMID 24549054, PMID 7772607, PMID 14702039, PMID 17974005